Cobalamin transport and metabolism - Escherichia coli K-12 W3110
KEGG pathway ecj04980
Organism: Escherichia coli K-12 W3110 (Prokaryotes > Bacteria > Enterobacteria > Escherichia)
Genes are placed on KEGG's reference pathway by orthology. The organism may not use every step.
Class: Organismal Systems > Digestive system

Interactions and regulation (reference wiring, genes placed by orthology):
- Cobamide coenzyme activates yliK.
- Cobamide coenzyme binds argK.
- argK binds yliK.

Genes:
- argK (JW2885): membrane ATPase/protein kinase [K07588; EC 3.6.5.-]
- yliK (JW2884): methylmalonyl-CoA mutase [K01847; EC 5.4.99.2]
- metH (JW3979): homocysteine-N5-methyltetrahydrofolate transmethylase, B12-dependent [K00548; EC 2.1.1.13]
